Path2Models BMID000000142608: Butanoate metabolism
Organism: Listeria monocytogenes 07PF0776
12 reactions and 20 genes.
The model assigns no subsystems; reactions are grouped by the KEGG pathway of their KEGG reaction, so a group may be only a fragment of its pathway. Arrows are two-way because the pipeline did not curate directions.

1. acetyl-CoA:acetoacetyl-CoA C-acetyltransferase (thioester-hydrolysing, carboxymethyl-forming) (MNXR2982_i), EC 2.3.3.10, 4.1.3.5
   H(+) + CoA + (3S)-3-hydroxy-3-methylglutaryl-CoA(5-) <=> acetoacetyl-CoA(4-) + H2O + acetyl-CoA(4-)  (intracellular)
   Genes: MUO_07300

2. Acetyl-CoA:acetyl-CoA C-acetyltransferase (MNXR341_i), EC 2.3.1.16, 2.3.1.9
   CoA + acetoacetyl-CoA(4-) <=> 2 acetyl-CoA(4-)  (intracellular)
   Genes: MUO_07295

3. Acetyl-CoA:formate C-acetyltransferase (MNXR4175_i), EC 1.97.1.4, 2.3.1.54
   CoA + pyruvate <=> acetyl-CoA(4-) + formate  (intracellular)
   Genes: MUO_07255 or MUO_09835 or MUO_05535 or MUO_05540 or MUO_05545 or MUO_05550 or MUO_07075

4. pyruvate:ferredoxin 2-oxidoreductase (CoA-acetylating) (MNXR56605_i), EC 1.2.7.-, 1.2.7.1
   H(+) + CO(2) + reduced ferredoxin + acetyl-CoA(4-) <=> CoA + oxidized ferredoxin + pyruvate  (intracellular)
   Genes: MUO_05535 or MUO_05540 or MUO_05545 or MUO_05550 or MUO_07075 or MUO_07255 or MUO_09835 or MUO_04405

5. pyruvate:pyruvate acetaldehydetransferase (decarboxylating) (MNXR392_i), EC 2.2.1.6, 4.1.3.18
   H(+) + 2 pyruvate <=> CO(2) + 2-acetyllactate  (intracellular)
   Genes: MUO_10140 or MUO_10145 or MUO_10255

6. 2-Acetolactate carboxy-lyase (MNXR391_i), EC 4.1.1.5
   H(+) + 2-acetyllactate <=> CO(2) + (R)-acetoin  (intracellular)
   Genes: MUO_10180

7. L-glutamate 1-carboxy-lyase (4-aminobutanoate-forming) (MNXR31600_i), EC 4.1.1.15, 4.1.1.19
   H(+) + L-glutamate <=> CO(2) + 4-aminobutanoate  (intracellular)
   Genes: MUO_11800 or MUO_12145

8. Succinate-semialdehyde:NAD+ oxidoreductase (MNXR4909_i), EC 1.2.1.16, 1.2.1.24
   2 H(+) + NADH(2-) + succinate(2-) <=> 4-oxobutanoate + H2O + NAD(+)  (intracellular)
   Genes: MUO_04845

9. butanal:NAD+ oxidoreductase (CoA-acylating) (MNXR5687_i), EC 1.2.1.10, 1.2.1.57
   H(+) + NADH(2-) + butanoyl-CoA <=> butanal + CoA + NAD(+)  (intracellular)
   Genes: MUO_08395

10. Succinate-semialdehyde:NADP+ oxidoreductase (MNXR4910_i), EC 1.2.1.16, 1.2.1.79
   2 H(+) + succinate(2-) + NADPH <=> 4-oxobutanoate + H2O + NADP(+)  (intracellular)
   Genes: MUO_04845

11. ATP:butanoate 1-phosphotransferase (MNXR6040_i), EC 2.7.2.7
   ATP + butyrate <=> butanoyl phosphate(2-) + ADP  (intracellular)
   Genes: MUO_07070

12. Succinate:ubiquinone oxidoreductase (MNXR35686_i), EC 1.3.5.1
   succinate(2-) + Ubiquinone <=> Ubiquinol + fumarate(2-)  (intracellular)
   Genes: MUO_01965